Arachidonic acid metabolism in Comamonas kerstersii (metagenomic species pangenome msp_1205)
Subsystem of Gut microbiome atlas model msp_1205, a genome-scale metabolic model of Comamonas kerstersii (metagenomic species pangenome msp_1205). It holds 17 reactions.
The model file names no subsystems; reactions are grouped by the subsystem or pathway that their identifiers have in BiGG, VMH, KEGG or MetaCyc, so a group may be only a fragment of its pathway.

1. Glutathione: 5-HPETE oxidoreductase (rxn04840), EC 1.11.1.9
   2 GSH + 5(S)-HPETE => H2O + Oxidized glutathione + 5-HETE  (cytosol)

2. Glutathione: 15-HPETE oxidoreductase (rxn04841), EC 1.11.1.9
   2 GSH + 15(S)-HPETE => H2O + Oxidized glutathione + 15(S)-HETE  (cytosol)

3. rxn04848, EC 1.14.14.1
   15(S)-HPETE => 15H-11,12-EETA  (cytosol)

4. rxn04850, EC 1.14.14.1
   H2O + 15H-11,12-EETA => 11,12,15-THETA  (cytosol)

5. rxn04849, EC 1.14.14.1
   15(S)-HPETE => 11H-14,15-EETA  (cytosol)

6. rxn04851, EC 1.14.14.1
   H2O + 11H-14,15-EETA => 11,14,15-THETA  (cytosol)

7. rxn04852, EC 1.14.14.1
   NADPH + O2 + H+ + Arachidonate => H2O + NADP + 19(S)-HETE  (cytosol)

8. rxn04854, EC 1.14.14.1
   NADPH + O2 + H+ + Arachidonate => H2O + NADP + 14,15-EET  (cytosol)

9. 14,15-EET hydrolase (rxn04911), EC 3.3.2.10
   H2O + 14,15-EET => 14,15-DHET  (cytosol)

10. rxn04856, EC 1.14.14.1
   NADPH + O2 + H+ + Arachidonate => H2O + NADP + 11,12-EET  (cytosol)

11. 11,12-EET hydrolase (rxn04912), EC 3.3.2.10
   H2O + 11,12-EET => 11,12-DHET  (cytosol)

12. rxn04857, EC 1.14.14.1
   NADPH + O2 + H+ + Arachidonate => H2O + NADP + 8,9-EET  (cytosol)

13. 8,9-EET hydrolase (rxn04913), EC 3.3.2.10
   H2O + 8,9-EET => 8,9-DHET  (cytosol)

14. rxn04858, EC 1.14.14.1
   NADPH + O2 + H+ + Arachidonate => H2O + NADP + 5,6-EET  (cytosol)

15. 5,6-EET hydrolase (rxn04914), EC 3.3.2.10
   H2O + 5,6-EET => 5,6-DHET  (cytosol)

16. rxn04860, EC 1.14.14.1
   NADPH + O2 + H+ + Arachidonate => H2O + NADP + 16(R)-HETE  (cytosol)

17. (5-Glutamyl)-peptide:amino-acid 5-glutamyltransferase (rxn11577), EC 2.3.2.2
   Leukotriene C4 + Amino acid <=> LTD4 + 5-L-Glutamyl amino acid  (cytosol)